2702.509 (emmamglass/bacterialvaginosis_interactions): One carbon pool by folate
Organism: Gardnerella vaginalis
14 reactions and 9 genes.
The model file names no subsystems; reactions are grouped by the subsystem or pathway that their identifiers have in BiGG, VMH, KEGG or MetaCyc, so a group may be only a fragment of its pathway.
Gene identifiers with a prefix, such as lpil:LIP_0154, appear to be sequence matches in KEGG and can belong to other species.

- 5-Formyltetrahydrofolate + ATP => ADP + Phosphate + 5-10-Methenyltetrahydrofolate in the cytosol. 5-Formyltetrahydrofolate Cyclo-Ligase (EC 6.3.3.2), encoded by lpil:LIP_0154.
- 2 H+ + Tetrahydrofolate + N-Formyl-GAR <=> 5-10-Methenyltetrahydrofolate + H2O + GAR in the cytosol. N2-Formyl-N1-(5-phospho-D-ribosyl)glycinamide formyltransferase (EC 2.1.2.2), encoded by gva:HMPREF0424_1029.
- H+ + 10-Formyltetrahydrofolate <=> H2O + 5-10-Methenyltetrahydrofolate in the cytosol. Methenyltetrahydrofolate Cyclohydrolase (EC 3.5.4.9), encoded by gva:HMPREF0424_0600.
- NADPH + 5-10-Methenyltetrahydrofolate <=> NADP + 5-10-Methylenetetrahydrofolate in the cytosol. Methylenetetrahydrofolate Dehydrogenase (Nadp+) (EC 1.5.1.5), encoded by gva:HMPREF0424_0600.
- NADH + H+ + 5-10-Methylenetetrahydrofolate <=> NAD + 5-Methyltetrahydrofolate in the cytosol. 5-Methyltetrahydrofolate:Nad+ Oxidoreductase (EC 1.5.1.20), encoded by gva:HMPREF0424_0933.
- NADPH + H+ + 5-10-Methylenetetrahydrofolate <=> NADP + 5-Methyltetrahydrofolate in the cytosol. 5,10-methylenetetrahydrofolate reductase (FADH)-(NADP) (EC 1.5.1.20), encoded by gva:HMPREF0424_0933.
- L-Methionyl-tRNA + 10-Formyltetrahydrofolate <=> N-Formylmethionyl-tRNA + H+ + Tetrahydrofolate in the cytosol. 10-Formyltetrahydrofolate:L-methionyl-tRNA N-formyltransferase (EC 2.1.2.9), encoded by thep:DYI95_004580 or tmr:Tmar_0918 or gva:HMPREF0424_0899.
- Formate + ATP + Tetrahydrofolate <=> ADP + Phosphate + 10-Formyltetrahydrofolate in the cytosol. Formate--Tetrahydrofolate Ligase (EC 6.3.4.3), encoded by gva:HMPREF0424_1261.
- Folate + 2 NADPH + 2 H+ <=> 2 NADP + Tetrahydrofolate in the cytosol. 5,6,7,8-Tetrahydrofolate:Nadp+ Oxidoreductase (EC 1.5.1.3), encoded by gva:HMPREF0424_0405.
- NADP + Tetrahydrofolate <=> NADPH + H+ + Dihydrofolate in the cytosol. 5,6,7,8-tetrahydrofolate:NADP+ oxidoreductase (EC 1.5.1.3), encoded by gva:HMPREF0424_0405.
- NAD + Dihydrofolate <=> NADH + H+ + Folate in the cytosol. Dihydrofolate:NAD+ oxidoreductase (EC 1.5.1.3), encoded by gva:HMPREF0424_0405.
- 2 NAD + Tetrahydrofolate <=> 2 NADH + 2 H+ + Folate in the cytosol. 5,6,7,8-Tetrahydrofolate:NAD+ oxidoreductase (EC 1.5.1.3), encoded by gva:HMPREF0424_0405.
- NADP + Dihydrofolate <=> NADPH + H+ + Folate in the cytosol. Dihydrofolate:NADP+ oxidoreductase (EC 1.5.1.3), encoded by gva:HMPREF0424_0405.
- NADH + H+ + Dihydrofolate <=> NAD + Tetrahydrofolate in the cytosol. 5,6,7,8-Tetrahydrofolate:NAD+ oxidoreductase (EC 1.5.1.3), encoded by gva:HMPREF0424_0405.

Genes: thep:DYI95_004580, tmr:Tmar_0918, gva:HMPREF0424_0899, gva:HMPREF0424_1029, lpil:LIP_0154, gva:HMPREF0424_1261, gva:HMPREF0424_0933, gva:HMPREF0424_0600, gva:HMPREF0424_0405